Generated by homology with MetaCyc database (JunGeng/Microbiota-D3): glycolysis I (from glucose 6-phosphate)
Organism: Limosilactobacillus vaginalis DSM 5837 = ATCC 49540
6 reactions and 8 genes.

- 2-phospho-D-glycerate ⇌ 3-phospho-D-glycerate in the system. 2,3-bisphosphoglycerate-dependent phosphoglycerate mutase (EC 5.4.2.11), encoded by N4627_RS00645 [WP_003716182.1] or WP_003717502.1.
- ATP + 3-phospho-D-glycerate ⇌ ADP + 3-phospho-D-glyceroyl-phosphate in the system. phosphoglycerate kinase;3-phosphoglycerate kinase (EC 2.7.2.3), encoded by N4627_RS01910 [WP_003717601.1].
- D-glyceraldehyde 3-phosphate + NAD+ + phosphate ⇌ 3-phospho-D-glyceroyl-phosphate + NADH + H+ in the system. glyceraldehyde-3-phosphate dehydrogenase;NAD-dependent glyceraldehyde-3-phosphate dehydrogenase;NAD+-dependent glyceraldehyde-3-phosphate dehydrogenase;glyceraldehyde 3-phosphate dehydrogenase (EC 1.2.1.12), encoded by gap [WP_003717600.1].
- 2-phospho-D-glycerate ⇌ phosphoenolpyruvate + H2O in the system. enolase;phosphoglycerate enolase;phosphopyruvate hydratase (EC 4.2.1.11), encoded by eno [WP_003717603.1].
- ADP + phosphoenolpyruvate + H+ → ATP + pyruvate in the system. pyruvate kinase (EC 2.7.1.40), encoded by WP_040531153.1.
- D-glyceraldehyde 3-phosphate ⇌ glycerone phosphate in the system. triose phosphate isomerase;D-glyceraldehyde-3-phosphate aldose-ketose-isomerase;triosephosphate isomerase;triose-phosphate isomerase (EC 5.3.1.1), encoded by tpiA [WP_003717048.1] or WP_040531596.1.